Nostoc-punctiforme (paromita98/RECONSTRUCTION-OF-GENOME-SCALE-METABOLIC-MODEL): hypoglycin biosynthesis
Organism: Nostoc punctiforme
14 reactions and 2 genes.

- L-Serine => Pyruvate + NH3 in the cytosol. L-serine ammonia-lyase (EC 4.3.1.19, 4.2.1.16), no gene assigned.
- H2O + GSH => L-Glutamate + Cys-Gly in the cytosol. glutathione gamma-glutamylaminopeptidase (EC 3.4.19.13), encoded by NC_010628_1_3293221_3294924.
- H2O + Leukotriene C4 <=> L-Glutamate + LTD4 in the cytosol. leukotriene-C4 hydrolase (EC 2.3.2.2), encoded by NC_010628_1_3293221_3294924.
- L-Glutamate + L-3-Cyanoalanine <=> H2O + gamma-Glutamyl-beta-cyanoalanine in the cytosol. (5-Glutamyl)-peptide:amino-acid 5-glutamyltransferase (EC 2.3.2.2), encoded by NC_010628_1_3293221_3294924.
- H+ + L-Glutamate + L-3-Cyanoalanine => H2O + CO2 + gamma-Glutamyl-3-aminopropiononitrile in the cytosol. gamma-glutamyltranspeptidase family protein (EC 2.3.2.2), encoded by NC_010628_1_3293221_3294924.
- L-Glutamate + 3-Aminopropiononitrile <=> H2O + gamma-Glutamyl-3-aminopropiononitrile in the cytosol. gamma-Glutamyl-beta-aminopropiononitrile amidohydrolase (EC 2.3.2.2), encoded by NC_010628_1_3293221_3294924.
- Leukotriene C4 + Amino acid <=> LTD4 + 5-L-Glutamyl amino acid in the cytosol. (5-Glutamyl)-peptide:amino-acid 5-glutamyltransferase (EC 2.3.2.2), encoded by NC_010628_1_3293221_3294924.
- H+ + (5-L-Glutamyl)-peptide + Amino acid <=> Peptide + 5-L-Glutamyl amino acid in the cytosol. (5-L-glutamyl)-peptide:amino-acid 5-glutamyltransferase (EC 2.3.2.2), encoded by NC_010628_1_3293221_3294924.
- H+ + Taurine + (5-L-Glutamyl)-peptide <=> 5-Glutamyl-taurine + Peptide in the cytosol. (5-L-glutamyl)-peptide:taurine 5-glutamyltransferase (EC 2.3.2.2), encoded by NC_010628_1_3293221_3294924.
- H+ + (5-L-Glutamyl)-peptide + Se-Methylselenocysteine <=> Peptide + 5-L-Glutamyl-Se-methylselenocysteine in the cytosol. (5-L-glutamyl)-peptide:Se-Methylselenocysteine 5-glutamyltransferase (EC 2.3.2.2), encoded by NC_010628_1_3293221_3294924.
- GSH + L-Amino acid <=> Cys-Gly + (5-L-Glutamyl)-L-amino acid in the cytosol. glutathione:L-amino-acid 5-glutamyltransferase (EC 2.3.2.2), encoded by NC_010628_1_3293221_3294924.
- L-Threonine => NH3 + 2-Oxobutyrate in the cytosol. L-threonine ammonia-lyase (2-oxobutanoate-forming) (EC 4.3.1.19, 4.2.1.16), encoded by NC_010628_1_935272_933761.
- H2O + R-S-Glutathione => L-Glutamate + R-S-Alanylglycine in the cytosol. gamma-glutamyltranspeptidase family protein (EC 2.3.2.2), encoded by NC_010628_1_3293221_3294924.
- H2O + H+ + R-S-Glutathione => L-Glutamate + R-S-Cysteinylglycine in the cytosol. (5-Glutamyl)-peptide:amino-acid 5-glutamyltransferase (EC 2.3.2.2), encoded by NC_010628_1_3293221_3294924.